Pathway: Biosynthesis of various plant secondary metabolites - Staphylococcus epidermidis SEI
KEGG pathway seps00999
Organism: Staphylococcus epidermidis SEI (Prokaryotes > Bacteria > Bacilli > Staphylococcus)
The steps and any description are KEGG's general ones. This genome's genes are matched to them by orthology.
Class: Metabolism > Biosynthesis of other secondary metabolites

Reactions
L-Methionine => S-Adenosyl-L-methionine. Orthophosphate + Diphosphate + S-Adenosyl-L-methionine <=> ATP + L-Methionine + H2O (R00177, EC 2.5.1.6). Catalysed by S-adenosylmethionine synthetase: metK (DP17_409).
3-Dehydroshikimate => 3,5-Dehydroshikimate. 3-Dehydroshikimate + NADP+ <=> 3,5-Dehydroshikimate + NADPH + H+ (R12885, EC 1.1.1.25). Catalysed by shikimate dehydrogenase: aroE (DP17_239).
